Fructose and mannose metabolism in Mycobacterium sp. MOTT36Y
Subsystem of Path2Models BMID000000142754, a genome-scale metabolic model of Mycobacterium sp. MOTT36Y. It holds 15 reactions and 15 genes.
The model assigns no subsystems; reactions are grouped by the KEGG pathway of their KEGG reaction, so a group may be only a fragment of its pathway. Arrows are two-way because the pipeline did not curate directions.

reaction | equation | compartment | EC | gene rule | PMID
D-fructose-1,6-bisphosphate D-glyceraldehyde-3-phosphate-lyase (glycerone-phosphate-forming) | D-fructofuranose 1,6-bisphosphate(4-) ⇌ D-glyceraldehyde 3-phosphate + glycerone phosphate | intracellular | 4.1.2.13 | W7S_23560 or W7S_25620 | -
D-glyceraldehyde-3-phosphate aldose-ketose-isomerase | glycerone phosphate ⇌ D-glyceraldehyde 3-phosphate | intracellular | 5.3.1.1 | W7S_16000 | -
D-Fructose 1-phosphate D-glyceraldehyde-3-phosphate-lyase | D-glyceraldehyde + glycerone phosphate ⇌ D-fructofuranose 1-phosphate(2-) | intracellular | 4.1.2.13 | W7S_23560 or W7S_25620 | -
L-Fuculose-1-phosphate lactaldehyde-lyase | (S)-lactaldehyde + glycerone phosphate ⇌ L-fuculose 1-phosphate(2-) | intracellular | 4.1.2.17 | W7S_16450 or W7S_21630 | -
ATP:D-fructose-6-phosphate 1-phosphotransferase | H(+) + D-fructofuranose 1,6-bisphosphate(4-) + ADP ⇌ ATP + beta-D-fructofuranose 6-phosphate(2-) | intracellular | 2.7.1.11 | W7S_18395 or W7S_05515 | -
D-Fructose-1,6-bisphosphate 1-phosphohydrolase | H2O + D-fructofuranose 1,6-bisphosphate(4-) ⇌ beta-D-fructofuranose 6-phosphate(2-) + phosphate | intracellular | 3.1.3.11 | W7S_05515 or W7S_18395 | -
ATP:D-fructose 6-phosphotransferase | H(+) + ADP + beta-D-fructofuranose 6-phosphate(2-) ⇌ beta-D-fructofuranose + ATP | intracellular | 2.7.1.1, 2.7.1.4 | W7S_04580 | -
D-Mannitol:NAD+ 2-oxidoreductase | H(+) + NADH(2-) + beta-D-fructofuranose ⇌ D-mannitol + NAD(+) | intracellular | 1.1.1.11, 1.1.1.67 | W7S_23790 | -
D-mannose-6-phosphate aldose-ketose-isomerase | beta-D-fructofuranose 6-phosphate(2-) ⇌ D-mannopyranose 6-phosphate(2-) | intracellular | 5.3.1.8 | W7S_20355 | -
D-mannose 6-phosphate 1,6-phosphomutase | alpha-D-mannose 1-phosphate(2-) ⇌ D-mannopyranose 6-phosphate(2-) | intracellular | 5.4.2.8 | W7S_20365 or W7S_20715 | -
diphosphate:D-fructose-6-phosphate 1-phosphotransferase | H(+) + D-fructofuranose 1,6-bisphosphate(4-) + phosphate ⇌ diphosphate(3-) + beta-D-fructofuranose 6-phosphate(2-) | intracellular | 2.7.1.90 | W7S_05515 or W7S_18395 | -
GTP:alpha-D-mannose-1-phosphate guanylyltransferase | H(+) + GTP + alpha-D-mannose 1-phosphate(2-) ⇌ diphosphate(3-) + GDP-alpha-D-mannose | intracellular | 2.7.7.13 | W7S_20405 | -
GDP-mannose 4,6-hydro-lyase (GDP-4-dehydro-6-deoxy-D-mannose-forming) | H2O + GDP-4-dehydro-6-deoxy-alpha-D-mannose(2-) ⇌ GDP-alpha-D-mannose | intracellular | 4.2.1.47 | W7S_15350 | -
GDP:D-mannose-1-phosphate guanylyltransferase | H(+) + GDP-alpha-D-mannose + phosphate ⇌ H(+) + GDP(2-) + alpha-D-mannose 1-phosphate(2-) | intracellular | 2.7.7.22 | W7S_20405 | -
GDP-L-fucose:NADP+ 4-oxidoreductase (3,5-epimerizing) | H(+) + GDP-4-dehydro-6-deoxy-alpha-D-mannose(2-) + NADPH ⇌ GDP-beta-L-fucose(2-) + NADP(+) | intracellular | 1.1.1.271 | W7S_15345 | -